A KEGG organism pathway
Organism: Nocardioides renjunii (Prokaryotes > Bacteria > Actinomycetota > Nocardioides)
The steps and any description are KEGG's general ones. This genome's genes are matched to them by orthology.
Only part of this genome's gene assignments is listed here. (part 1 of 4)

[Reaction sequence 1 (genes listed for only part of it)]
1) Palmitoyl-CoA <=> trans-Hexadec-2-enoyl-CoA. Palmitoyl-CoA + FAD <=> trans-Hexadec-2-enoyl-CoA + FADH2 (R01279, EC 1.3.3.6). Catalysed by acyl-CoA oxidase: SHK17_02290.
2) trans-Hexadec-2-enoyl-CoA <=> (S)-3-Hydroxyhexadecanoyl-CoA. (S)-3-Hydroxyhexadecanoyl-CoA <=> trans-Hexadec-2-enoyl-CoA + H2O (R04738, EC 4.2.1.17). Catalysed by 3-hydroxyacyl-CoA dehydrogenase / enoyl-CoA hydratase / 3-hydroxybutyryl-CoA epimerase: SHK17_20180.
3) (S)-3-Hydroxyhexadecanoyl-CoA <=> 3-Oxopalmitoyl-CoA. (S)-3-Hydroxyhexadecanoyl-CoA + NAD+ <=> 3-Oxopalmitoyl-CoA + NADH + H+ (R04737, EC 1.1.1.35). Catalysed by 3-hydroxyacyl-CoA dehydrogenase / enoyl-CoA hydratase / 3-hydroxybutyryl-CoA epimerase: SHK17_20180.
4) 3-Oxopalmitoyl-CoA <=> Tetradecanoyl-CoA + Acetyl-CoA. Reaction R03991.
5) Tetradecanoyl-CoA <=> trans-Tetradec-2-enoyl-CoA. Tetradecanoyl-CoA + FAD <=> trans-Tetradec-2-enoyl-CoA + FADH2 (R03990, EC 1.3.3.6). Catalysed by acyl-CoA oxidase: SHK17_02290.
6) trans-Tetradec-2-enoyl-CoA <=> (S)-3-Hydroxytetradecanoyl-CoA. (S)-3-Hydroxytetradecanoyl-CoA <=> trans-Tetradec-2-enoyl-CoA + H2O (R04740, EC 4.2.1.17). Catalysed by 3-hydroxyacyl-CoA dehydrogenase / enoyl-CoA hydratase / 3-hydroxybutyryl-CoA epimerase: SHK17_20180.
7) (S)-3-Hydroxytetradecanoyl-CoA <=> 3-Oxotetradecanoyl-CoA. (S)-3-Hydroxytetradecanoyl-CoA + NAD+ <=> 3-Oxotetradecanoyl-CoA + NADH (R04739, EC 1.1.1.35). Catalysed by 3-hydroxyacyl-CoA dehydrogenase / enoyl-CoA hydratase / 3-hydroxybutyryl-CoA epimerase: SHK17_20180.
8) 3-Oxotetradecanoyl-CoA <=> Lauroyl-CoA + Acetyl-CoA. Reaction R03858.
9) Lauroyl-CoA <=> 2-trans-Dodecenoyl-CoA. Lauroyl-CoA + FAD <=> 2-trans-Dodecenoyl-CoA + FADH2 (R03857, EC 1.3.3.6). Catalysed by acyl-CoA oxidase: SHK17_02290.
10) 2-trans-Dodecenoyl-CoA <=> (S)-3-Hydroxydodecanoyl-CoA. (S)-3-Hydroxydodecanoyl-CoA <=> 2-trans-Dodecenoyl-CoA + H2O (R04170, EC 4.2.1.17). Catalysed by 3-hydroxyacyl-CoA dehydrogenase / enoyl-CoA hydratase / 3-hydroxybutyryl-CoA epimerase: SHK17_20180.
11) (S)-3-Hydroxydodecanoyl-CoA <=> 3-Oxododecanoyl-CoA. (S)-3-Hydroxydodecanoyl-CoA + NAD+ <=> 3-Oxododecanoyl-CoA + NADH + H+ (R04741, EC 1.1.1.35). Catalysed by 3-hydroxyacyl-CoA dehydrogenase / enoyl-CoA hydratase / 3-hydroxybutyryl-CoA epimerase: SHK17_20180.
12) 3-Oxododecanoyl-CoA <=> Decanoyl-CoA + Acetyl-CoA. Reaction R04742.
13) Decanoyl-CoA <=> trans-Dec-2-enoyl-CoA. Decanoyl-CoA + FAD <=> trans-Dec-2-enoyl-CoA + FADH2 (R04754, EC 1.3.3.6). Catalysed by acyl-CoA oxidase: SHK17_02290.
14) trans-Dec-2-enoyl-CoA <=> (S)-Hydroxydecanoyl-CoA. (S)-Hydroxydecanoyl-CoA <=> trans-Dec-2-enoyl-CoA + H2O (R04744, EC 4.2.1.17). Catalysed by 3-hydroxyacyl-CoA dehydrogenase / enoyl-CoA hydratase / 3-hydroxybutyryl-CoA epimerase: SHK17_20180.
15) (S)-Hydroxydecanoyl-CoA <=> 3-Oxodecanoyl-CoA. Reaction R04743.
16) 3-Oxodecanoyl-CoA <=> Octanoyl-CoA + Acetyl-CoA. Reaction R03778.
17) Octanoyl-CoA <=> trans-Oct-2-enoyl-CoA. Octanoyl-CoA + FAD <=> trans-Oct-2-enoyl-CoA + FADH2 (R03777, EC 1.3.3.6). Catalysed by acyl-CoA oxidase: SHK17_02290.
18) trans-Oct-2-enoyl-CoA <=> (S)-3-Hydroxyoctanoyl-CoA. (S)-3-Hydroxyoctanoyl-CoA <=> trans-Oct-2-enoyl-CoA + H2O (R04746, EC 4.2.1.17). Catalysed by 3-hydroxyacyl-CoA dehydrogenase / enoyl-CoA hydratase / 3-hydroxybutyryl-CoA epimerase: SHK17_20180.
19) (S)-3-Hydroxyoctanoyl-CoA <=> 3-Oxooctanoyl-CoA. (S)-3-Hydroxyoctanoyl-CoA + NAD+ <=> 3-Oxooctanoyl-CoA + NADH + H+ (R04745, EC 1.1.1.35). Catalysed by 3-hydroxyacyl-CoA dehydrogenase / enoyl-CoA hydratase / 3-hydroxybutyryl-CoA epimerase: SHK17_20180.
20) 3-Oxooctanoyl-CoA <=> Hexanoyl-CoA + Acetyl-CoA. Reaction R04747.
21) Hexanoyl-CoA <=> trans-Hex-2-enoyl-CoA. Hexanoyl-CoA + FAD <=> trans-Hex-2-enoyl-CoA + FADH2 (R04751, EC 1.3.3.6). Catalysed by acyl-CoA oxidase: SHK17_02290.
22) trans-Hex-2-enoyl-CoA <=> (S)-Hydroxyhexanoyl-CoA. (S)-Hydroxyhexanoyl-CoA <=> trans-Hex-2-enoyl-CoA + H2O (R04749, EC 4.2.1.17). Catalysed by 3-hydroxyacyl-CoA dehydrogenase / enoyl-CoA hydratase / 3-hydroxybutyryl-CoA epimerase: SHK17_20180.
23) (S)-Hydroxyhexanoyl-CoA <=> 3-Oxohexanoyl-CoA. (S)-Hydroxyhexanoyl-CoA + NAD+ <=> 3-Oxohexanoyl-CoA + NADH + H+ (R04748, EC 1.1.1.35). Catalysed by 3-hydroxyacyl-CoA dehydrogenase / enoyl-CoA hydratase / 3-hydroxybutyryl-CoA epimerase: SHK17_20180.
24) 3-Oxohexanoyl-CoA <=> Butanoyl-CoA + Acetyl-CoA. Acetyl-CoA + Butanoyl-CoA <=> CoA + 3-Oxohexanoyl-CoA (R01177, EC 2.3.1.9). Catalysed by acetyl-CoA C-acetyltransferase: SHK17_09640, SHK17_20185.
25) Butanoyl-CoA <=> Crotonoyl-CoA. Butanoyl-CoA + FAD <=> FADH2 + Crotonoyl-CoA (R01175, EC 1.3.3.6). Catalysed by acyl-CoA oxidase: SHK17_02290.
26) Crotonoyl-CoA <=> (S)-3-Hydroxybutanoyl-CoA. (S)-3-Hydroxybutanoyl-CoA <=> Crotonoyl-CoA + H2O (R03026, EC 4.2.1.17). Catalysed by 3-hydroxyacyl-CoA dehydrogenase / enoyl-CoA hydratase / 3-hydroxybutyryl-CoA epimerase: SHK17_20180.
27) (S)-3-Hydroxybutanoyl-CoA <=> Acetoacetyl-CoA. (S)-3-Hydroxybutanoyl-CoA + NAD+ <=> Acetoacetyl-CoA + NADH + H+ (R01975, EC 1.1.1.35). Catalysed by 3-hydroxyacyl-CoA dehydrogenase / enoyl-CoA hydratase / 3-hydroxybutyryl-CoA epimerase: SHK17_20180.
28) Acetoacetyl-CoA <=> Acetyl-CoA. 2 Acetyl-CoA <=> CoA + Acetoacetyl-CoA (R00238, EC 2.3.1.9). Catalysed by acetyl-CoA C-acetyltransferase: SHK17_09640, SHK17_20185.

[Reaction sequence 2 (genes listed for only part of it)]
1) Pyruvate <=> (S)-2-Acetolactate. (S)-2-Acetolactate + CO2 <=> 2 Pyruvate (R00226, EC 2.2.1.6). Catalysed by acetolactate synthase I/III small subunit: ilvN (SHK17_14515).
2) (S)-2-Acetolactate <=> 3-Hydroxy-3-methyl-2-oxobutanoic acid (R05071, EC 1.1.1.86). Catalysed by ketol-acid reductoisomerase: ilvC (SHK17_14510).
3) 3-Hydroxy-3-methyl-2-oxobutanoic acid => (R)-2,3-Dihydroxy-3-methylbutanoate. (R)-2,3-Dihydroxy-3-methylbutanoate + NADP+ <=> 3-Hydroxy-3-methyl-2-oxobutanoic acid + NADPH + H+ (R04440, EC 1.1.1.86). Catalysed by ketol-acid reductoisomerase: ilvC.
Alternative to steps 2-3: (S)-2-Acetolactate => (R)-2,3-Dihydroxy-3-methylbutanoate. (R)-2,3-Dihydroxy-3-methylbutanoate + NADP+ <=> (S)-2-Acetolactate + NADPH + H+ (R04439, EC 1.1.1.86). Catalysed by ketol-acid reductoisomerase: ilvC.
4) (R)-2,3-Dihydroxy-3-methylbutanoate <=> 3-Methyl-2-oxobutanoic acid. (R)-2,3-Dihydroxy-3-methylbutanoate <=> 3-Methyl-2-oxobutanoic acid + H2O (R04441, EC 4.2.1.9). Catalysed by dihydroxy-acid dehydratase: ilvD (SHK17_14570).
5) 3-Methyl-2-oxobutanoic acid <=> L-Valine. Reaction R01214.
6) New starting compound: 2-Oxobutanoate <=> (S)-2-Aceto-2-hydroxybutanoate. Pyruvate + 2-Oxobutanoate <=> (S)-2-Aceto-2-hydroxybutanoate + CO2 (R08648, EC 2.2.1.6). Catalysed by acetolactate synthase I/III small subunit: ilvN.
7) (S)-2-Aceto-2-hydroxybutanoate <=> (R)-3-Hydroxy-3-methyl-2-oxopentanoate (R05069, EC 1.1.1.86). Catalysed by ketol-acid reductoisomerase: ilvC.
8) (R)-3-Hydroxy-3-methyl-2-oxopentanoate => (R)-2,3-Dihydroxy-3-methylpentanoate. (R)-2,3-Dihydroxy-3-methylpentanoate + NADP+ <=> (R)-3-Hydroxy-3-methyl-2-oxopentanoate + NADPH + H+ (R05068, EC 1.1.1.86). Catalysed by ketol-acid reductoisomerase: ilvC.
9) (R)-2,3-Dihydroxy-3-methylpentanoate <=> (S)-3-Methyl-2-oxopentanoic acid. (R)-2,3-Dihydroxy-3-methylpentanoate <=> (S)-3-Methyl-2-oxopentanoic acid + H2O (R05070, EC 4.2.1.9). Catalysed by dihydroxy-acid dehydratase: ilvD.
10) (S)-3-Methyl-2-oxopentanoic acid <=> L-Isoleucine. Reaction R02199.

[Reaction sequence 3 (genes listed for only part of it)]
1) 5-Phospho-alpha-D-ribose 1-diphosphate + L-Glutamine <=> 5-Phosphoribosylamine. 5-Phosphoribosylamine + Diphosphate + L-Glutamate <=> L-Glutamine + 5-Phospho-alpha-D-ribose 1-diphosphate + H2O (R01072, EC 2.4.2.14). Catalysed by amidophosphoribosyltransferase: purF (SHK17_18570).
2) 5-Phosphoribosylamine <=> 5'-Phosphoribosylglycinamide. ATP + 5-Phosphoribosylamine + Glycine <=> ADP + Orthophosphate + 5'-Phosphoribosylglycinamide (R04144, EC 6.3.4.13). Catalysed by phosphoribosylamine---glycine ligase: purD (SHK17_18735).
3) 5'-Phosphoribosylglycinamide <=> 5'-Phosphoribosyl-N-formylglycinamide. 10-Formyltetrahydrofolate + 5'-Phosphoribosylglycinamide <=> Tetrahydrofolate + 5'-Phosphoribosyl-N-formylglycinamide (R04325, EC 2.1.2.2). Catalysed by phosphoribosylglycinamide formyltransferase 1: purN (SHK17_04800).
4) 5'-Phosphoribosyl-N-formylglycinamide <=> 2-(Formamido)-N1-(5'-phosphoribosyl)acetamidine. ATP + 5'-Phosphoribosyl-N-formylglycinamide + L-Glutamine + H2O <=> ADP + Orthophosphate + 2-(Formamido)-N1-(5'-phosphoribosyl)acetamidine + L-Glutamate (R04463, EC 6.3.5.3). Catalysed by phosphoribosylformylglycinamidine synthase subunit PurS: purS (SHK17_18670); phosphoribosylformylglycinamidine synthase subunit PurQ / glutaminase: purQ (SHK17_18665); phosphoribosylformylglycinamidine synthase subunit PurL: purL (SHK17_18630).
5) 2-(Formamido)-N1-(5'-phosphoribosyl)acetamidine <=> Aminoimidazole ribotide. ATP + 2-(Formamido)-N1-(5'-phosphoribosyl)acetamidine <=> ADP + Orthophosphate + Aminoimidazole ribotide (R04208, EC 6.3.3.1). Catalysed by phosphoribosylformylglycinamidine cyclo-ligase: purM (SHK17_18565).
6) Aminoimidazole ribotide <=> 5-Carboxyamino-1-(5-phospho-D-ribosyl)imidazole. Reaction R07404.
7) 5-Carboxyamino-1-(5-phospho-D-ribosyl)imidazole <=> 1-(5-Phospho-D-ribosyl)-5-amino-4-imidazolecarboxylate (R07405, EC 5.4.99.18). Catalysed by 5-(carboxyamino)imidazole ribonucleotide mutase: purE (SHK17_05280).
8) 1-(5-Phospho-D-ribosyl)-5-amino-4-imidazolecarboxylate <=> 1-(5'-Phosphoribosyl)-5-amino-4-(N-succinocarboxamide)-imidazole. Reaction R04591.
9) 1-(5'-Phosphoribosyl)-5-amino-4-(N-succinocarboxamide)-imidazole <=> 1-(5'-Phosphoribosyl)-5-amino-4-imidazolecarboxamide. 1-(5'-Phosphoribosyl)-5-amino-4-(N-succinocarboxamide)-imidazole <=> Fumarate + 1-(5'-Phosphoribosyl)-5-amino-4-imidazolecarboxamide (R04559, EC 4.3.2.2). Catalysed by adenylosuccinate lyase: purB (SHK17_18725).
10) 1-(5'-Phosphoribosyl)-5-amino-4-imidazolecarboxamide <=> 1-(5'-Phosphoribosyl)-5-formamido-4-imidazolecarboxamide. 10-Formyltetrahydrofolate + 1-(5'-Phosphoribosyl)-5-amino-4-imidazolecarboxamide <=> Tetrahydrofolate + 1-(5'-Phosphoribosyl)-5-formamido-4-imidazolecarboxamide (R04560, EC 2.1.2.3). Catalysed by phosphoribosylaminoimidazolecarboxamide formyltransferase / IMP cyclohydrolase: purH (SHK17_04805).
11) 1-(5'-Phosphoribosyl)-5-formamido-4-imidazolecarboxamide <=> IMP. IMP + H2O <=> 1-(5'-Phosphoribosyl)-5-formamido-4-imidazolecarboxamide (R01127, EC 3.5.4.10). Catalysed by phosphoribosylaminoimidazolecarboxamide formyltransferase / IMP cyclohydrolase: purH.

[Reaction sequence 4 (genes listed for only part of it)]
1) 5-Phospho-alpha-D-ribose 1-diphosphate <=> 1-(5-Phospho-D-ribosyl)-ATP. 1-(5-Phospho-D-ribosyl)-ATP + Diphosphate <=> ATP + 5-Phospho-alpha-D-ribose 1-diphosphate (R01071, EC 2.4.2.17). Catalysed by ATP phosphoribosyltransferase: hisG (SHK17_11515).
2) 1-(5-Phospho-D-ribosyl)-ATP <=> Phosphoribosyl-AMP. Reaction R04035.
3) Phosphoribosyl-AMP <=> 5-(5-Phospho-D-ribosylaminoformimino)-1-(5-phosphoribosyl)-imidazole-4-carboxamide. Phosphoribosyl-AMP + H2O <=> 5-(5-Phospho-D-ribosylaminoformimino)-1-(5-phosphoribosyl)-imidazole-4-carboxamide (R04037, EC 3.5.4.19). Catalysed by phosphoribosyl-AMP cyclohydrolase: hisI (SHK17_09030).
4) 5-(5-Phospho-D-ribosylaminoformimino)-1-(5-phosphoribosyl)-imidazole-4-carboxamide <=> N-(5'-Phospho-D-1'-ribulosylformimino)-5-amino-1-(5''-phospho-D-ribosyl)-4-imidazolecarboxamide (R04640, EC 5.3.1.16). Catalysed by phosphoribosyl isomerase A: priA (SHK17_12915).
5) N-(5'-Phospho-D-1'-ribulosylformimino)-5-amino-1-(5''-phospho-D-ribosyl)-4-imidazolecarboxamide <=> D-erythro-1-(Imidazol-4-yl)glycerol 3-phosphate. N-(5'-Phospho-D-1'-ribulosylformimino)-5-amino-1-(5''-phospho-D-ribosyl)-4-imidazolecarboxamide + L-Glutamine <=> D-erythro-1-(Imidazol-4-yl)glycerol 3-phosphate + 1-(5'-Phosphoribosyl)-5-amino-4-imidazolecarboxamide + L-Glutamate (R04558, EC 4.3.2.10). Catalysed by imidazole glycerol-phosphate synthase subunit HisF: hisF (SHK17_12905); imidazole glycerol-phosphate synthase subunit HisH: hisH (SHK17_12945).
6) D-erythro-1-(Imidazol-4-yl)glycerol 3-phosphate <=> 3-(Imidazol-4-yl)-2-oxopropyl phosphate. D-erythro-1-(Imidazol-4-yl)glycerol 3-phosphate <=> 3-(Imidazol-4-yl)-2-oxopropyl phosphate + H2O (R03457, EC 4.2.1.19). Catalysed by imidazoleglycerol-phosphate dehydratase: hisB (SHK17_12950).
7) 3-(Imidazol-4-yl)-2-oxopropyl phosphate <=> L-Histidinol phosphate. Reaction R03243.
8) L-Histidinol phosphate <=> L-Histidinol. Reaction R03013.
9) L-Histidinol <=> L-Histidinal. L-Histidinol + NAD+ <=> L-Histidinal + NADH + H+ (R03012, EC 1.1.1.23). Catalysed by histidinol dehydrogenase: hisD (SHK17_12960).
10) L-Histidinal <=> L-Histidine. L-Histidinal + H2O + NAD+ <=> L-Histidine + NADH + H+ (R01163, EC 1.1.1.23). Catalysed by histidinol dehydrogenase: hisD.

[Reaction sequence 5 (genes listed for only part of it)]
1) Oxaloacetate <=> Phosphoenolpyruvate. GTP + Oxaloacetate <=> GDP + Phosphoenolpyruvate + CO2 (R00431, EC 4.1.1.32). Catalysed by phosphoenolpyruvate carboxykinase (GTP): SHK17_01110. Alternatively: ITP + Oxaloacetate <=> IDP + Phosphoenolpyruvate + CO2 (R00726, EC 4.1.1.32). Catalysed by phosphoenolpyruvate carboxykinase (GTP): SHK17_01110.
2) Phosphoenolpyruvate <=> 2-Phospho-D-glycerate. 2-Phospho-D-glycerate <=> Phosphoenolpyruvate + H2O (R00658, EC 4.2.1.11). Catalysed by enolase 1/2/3: eno (SHK17_16710).
3) 2-Phospho-D-glycerate <=> 3-Phospho-D-glycerate. Reaction R01518.
4) 3-Phospho-D-glycerate <=> 3-Phospho-D-glyceroyl phosphate. Reaction R01512.
5) 3-Phospho-D-glyceroyl phosphate <=> D-Glyceraldehyde 3-phosphate. D-Glyceraldehyde 3-phosphate + Orthophosphate + NAD+ <=> 3-Phospho-D-glyceroyl phosphate + NADH + H+ (R01061, EC 1.2.1.12). Catalysed by glyceraldehyde 3-phosphate dehydrogenase (phosphorylating): gap (SHK17_12105).
6) D-Glyceraldehyde 3-phosphate <=> Glycerone phosphate (R01015, EC 5.3.1.1). Catalysed by triosephosphate isomerase (TIM): tpiA (SHK17_12095).
7) Glycerone phosphate + D-Glyceraldehyde 3-phosphate <=> D-Fructose 1,6-bisphosphate. D-Fructose 1,6-bisphosphate <=> Glycerone phosphate + D-Glyceraldehyde 3-phosphate (R01068, EC 4.1.2.13). Catalysed by fructose-bisphosphate aldolase, class II: fbaA (SHK17_18785).
8) D-Fructose 1,6-bisphosphate <=> D-Fructose 6-phosphate. D-Fructose 1,6-bisphosphate + H2O <=> D-Fructose 6-phosphate + Orthophosphate (R00762, EC 3.1.3.11). Catalysed by fructose-1,6-bisphosphatase II: glpX (SHK17_16245).

[Reaction sequence 6 (genes listed for only part of it)]
1) L-Aspartate <=> 4-Phospho-L-aspartate. Reaction R00480.
2) 4-Phospho-L-aspartate <=> L-Aspartate 4-semialdehyde. Reaction R02291.
3) L-Aspartate 4-semialdehyde <=> (2S,4S)-4-Hydroxy-2,3,4,5-tetrahydrodipicolinate. Reaction R10147.
4) (2S,4S)-4-Hydroxy-2,3,4,5-tetrahydrodipicolinate <=> 2,3,4,5-Tetrahydrodipicolinate. 2,3,4,5-Tetrahydrodipicolinate + NAD+ + H2O <=> (2S,4S)-4-Hydroxy-2,3,4,5-tetrahydrodipicolinate + NADH + H+ (R04198, EC 1.17.1.8). Catalysed by 4-hydroxy-tetrahydrodipicolinate reductase: dapB (SHK17_13620). Alternatively: 2,3,4,5-Tetrahydrodipicolinate + NADP+ + H2O <=> (2S,4S)-4-Hydroxy-2,3,4,5-tetrahydrodipicolinate + NADPH + H+ (R04199, EC 1.17.1.8). Catalysed by 4-hydroxy-tetrahydrodipicolinate reductase: dapB.
5) 2,3,4,5-Tetrahydrodipicolinate <=> N-Succinyl-2-L-amino-6-oxoheptanedioate. Succinyl-CoA + 2,3,4,5-Tetrahydrodipicolinate + H2O <=> CoA + N-Succinyl-2-L-amino-6-oxoheptanedioate (R04365, EC 2.3.1.117). Catalysed by 2,3,4,5-tetrahydropyridine-2,6-dicarboxylate N-succinyltransferase: dapD (SHK17_15880).
6) N-Succinyl-2-L-amino-6-oxoheptanedioate <=> N-Succinyl-LL-2,6-diaminoheptanedioate. Reaction R04475.
7) N-Succinyl-LL-2,6-diaminoheptanedioate <=> LL-2,6-Diaminoheptanedioate. N-Succinyl-LL-2,6-diaminoheptanedioate + H2O <=> Succinate + LL-2,6-Diaminoheptanedioate (R02734, EC 3.5.1.18). Catalysed by succinyl-diaminopimelate desuccinylase: dapE (SHK17_15850).
8) LL-2,6-Diaminoheptanedioate <=> meso-2,6-Diaminoheptanedioate (R02735, EC 5.1.1.7). Catalysed by diaminopimelate epimerase: dapF (SHK17_17555).
9) meso-2,6-Diaminoheptanedioate <=> L-Lysine. meso-2,6-Diaminoheptanedioate <=> L-Lysine + CO2 (R00451, EC 4.1.1.20). Catalysed by diaminopimelate decarboxylase: lysA (SHK17_06690), SHK17_16845.

[Reaction sequence 7 (genes listed for only part of it)]
1) D-Glyceraldehyde 3-phosphate + Pyruvate <=> 1-Deoxy-D-xylulose 5-phosphate. Pyruvate + D-Glyceraldehyde 3-phosphate <=> 1-Deoxy-D-xylulose 5-phosphate + CO2 (R05636, EC 2.2.1.7). Catalysed by 1-deoxy-D-xylulose-5-phosphate synthase: dxs (SHK17_09600).
2) 1-Deoxy-D-xylulose 5-phosphate <=> 2-C-Methyl-D-erythritol 4-phosphate. 2-C-Methyl-D-erythritol 4-phosphate + NADP+ <=> 1-Deoxy-D-xylulose 5-phosphate + NADPH + H+ (R05688, EC 1.1.1.267). Catalysed by 1-deoxy-D-xylulose-5-phosphate reductoisomerase: dxr (SHK17_13810).
3) 2-C-Methyl-D-erythritol 4-phosphate <=> 4-(Cytidine 5'-diphospho)-2-C-methyl-D-erythritol. Reaction R05633.
4) 4-(Cytidine 5'-diphospho)-2-C-methyl-D-erythritol <=> 2-Phospho-4-(cytidine 5'-diphospho)-2-C-methyl-D-erythritol. Reaction R05634.
5) 2-Phospho-4-(cytidine 5'-diphospho)-2-C-methyl-D-erythritol <=> 2-C-Methyl-D-erythritol 2,4-cyclodiphosphate. 2-Phospho-4-(cytidine 5'-diphospho)-2-C-methyl-D-erythritol <=> 2-C-Methyl-D-erythritol 2,4-cyclodiphosphate + CMP (R05637, EC 4.6.1.12). Catalysed by 2-C-methyl-D-erythritol 2,4-cyclodiphosphate synthase: ispF (SHK17_03480).
6) 2-C-Methyl-D-erythritol 2,4-cyclodiphosphate <=> 1-Hydroxy-2-methyl-2-butenyl 4-diphosphate. 2-C-Methyl-D-erythritol 2,4-cyclodiphosphate + 2 Reduced ferredoxin <=> 1-Hydroxy-2-methyl-2-butenyl 4-diphosphate + H2O + 2 Oxidized ferredoxin (R08689, EC 1.17.7.1). Catalysed by (E)-4-hydroxy-3-methylbut-2-enyl-diphosphate synthase: ispG (SHK17_13800). Alternatively: 1-Hydroxy-2-methyl-2-butenyl 4-diphosphate + H2O + Oxidized flavodoxin <=> 2-C-Methyl-D-erythritol 2,4-cyclodiphosphate + Reduced flavodoxin (R10859, EC 1.17.7.3). Catalysed by (E)-4-hydroxy-3-methylbut-2-enyl-diphosphate synthase: ispG.
7) 1-Hydroxy-2-methyl-2-butenyl 4-diphosphate <=> Isopentenyl diphosphate. Reaction R05884.
8) Isopentenyl diphosphate <=> Dimethylallyl diphosphate (R01123, EC 5.3.3.2). Catalysed by isopentenyl-diphosphate Delta-isomerase: idi (SHK17_12820).

[Reaction sequence 8 (genes listed for only part of it)]
1) 2-Oxoglutarate + Enzyme N6-(lipoyl)lysine => [Dihydrolipoyllysine-residue succinyltransferase] S-succinyldihydrolipoyllysine. Reaction R00621 then R03316 or R01700.
2) [Dihydrolipoyllysine-residue succinyltransferase] S-succinyldihydrolipoyllysine => Succinyl-CoA + Enzyme N6-(dihydrolipoyl)lysine. Reaction R02570.
3) Enzyme N6-(dihydrolipoyl)lysine <=> Enzyme N6-(lipoyl)lysine. Enzyme N6-(dihydrolipoyl)lysine + NAD+ <=> Enzyme N6-(lipoyl)lysine + NADH + H+ (R07618, EC 1.8.1.4). Catalysed by dihydrolipoyl dehydrogenase: lpdA (SHK17_05135), lpdA (SHK17_08530).
4) Succinyl-CoA <=> Succinate. ATP + Succinate + CoA <=> ADP + Orthophosphate + Succinyl-CoA (R00405, EC 6.2.1.5). Catalysed by succinyl-CoA synthetase alpha subunit: sucD (SHK17_04775); succinyl-CoA synthetase beta subunit: sucC (SHK17_04770).
5) Succinate <=> Fumarate. Quinone + Succinate <=> Hydroquinone + Fumarate (R02164, EC 1.3.5.1). Catalysed by succinate dehydrogenase flavoprotein subunit: SHK17_04885, SHK17_04900; succinate dehydrogenase cytochrome b subunit: SHK17_04890.
6) Fumarate <=> (S)-Malate. (S)-Malate <=> Fumarate + H2O (R01082, EC 4.2.1.2). Catalysed by fumarate hydratase, class I: SHK17_16345.
7) (S)-Malate <=> Oxaloacetate. (S)-Malate + NAD+ <=> Oxaloacetate + NADH + H+ (R00342, EC 1.1.1.37). Catalysed by malate dehydrogenase: SHK17_04820.

[Reaction sequence 9]
1) beta-D-Glucose 6-phosphate <=> D-Glucono-1,5-lactone 6-phosphate. beta-D-Glucose 6-phosphate + NADP+ <=> D-Glucono-1,5-lactone 6-phosphate + NADPH + H+ (R02736, EC 1.1.1.363, 1.1.1.49). Catalysed by glucose-6-phosphate 1-dehydrogenase: zwf (SHK17_01845), zwf (SHK17_03055), zwf (SHK17_12065). Alternatively: beta-D-Glucose 6-phosphate + NAD+ <=> D-Glucono-1,5-lactone 6-phosphate + NADH + H+ (R10907, EC 1.1.1.363). Catalysed by glucose-6-phosphate 1-dehydrogenase: zwf.
2) D-Glucono-1,5-lactone 6-phosphate <=> 6-Phospho-D-gluconate. D-Glucono-1,5-lactone 6-phosphate + H2O <=> 6-Phospho-D-gluconate (R02035, EC 3.1.1.31). Catalysed by 6-phosphogluconolactonase: pgl (SHK17_12075).
3) 6-Phospho-D-gluconate <=> D-Ribulose 5-phosphate. 6-Phospho-D-gluconate + NADP+ <=> D-Ribulose 5-phosphate + CO2 + NADPH + H+ (R01528, EC 1.1.1.44). Catalysed by 6-phosphogluconate dehydrogenase: gnd (SHK17_00015). Alternatively: 6-Phospho-D-gluconate + NAD+ <=> D-Ribulose 5-phosphate + CO2 + NADH + H+ (R10221, EC 1.1.1.343). Catalysed by 6-phosphogluconate dehydrogenase: gnd.

[Reaction sequence 10 (genes listed for only part of it)]
1) L-Glutamate <=> N-Acetyl-L-glutamate. Acetyl-CoA + L-Glutamate <=> CoA + N-Acetyl-L-glutamate (R00259, EC 2.3.1.1). Catalysed by glutamate N-acetyltransferase / amino-acid N-acetyltransferase: argJ (SHK17_11415).
2) N-Acetyl-L-glutamate <=> N-Acetyl-L-glutamate 5-phosphate. ATP + N-Acetyl-L-glutamate <=> ADP + N-Acetyl-L-glutamate 5-phosphate (R02649, EC 2.7.2.8). Catalysed by acetylglutamate kinase: argB (SHK17_11410).
3) N-Acetyl-L-glutamate 5-phosphate <=> N-Acetyl-L-glutamate 5-semialdehyde. N-Acetyl-L-glutamate 5-semialdehyde + Orthophosphate + NADP+ <=> N-Acetyl-L-glutamate 5-phosphate + NADPH + H+ (R03443, EC 1.2.1.38). Catalysed by N-acetyl-gamma-glutamyl-phosphate reductase: argC (SHK17_11420).
4) N-Acetyl-L-glutamate 5-semialdehyde <=> N-Acetylornithine. Reaction R02283.
5) N-Acetylornithine <=> L-Ornithine. N-Acetylornithine + L-Glutamate <=> L-Ornithine + N-Acetyl-L-glutamate (R02282, EC 2.3.1.35). Catalysed by glutamate N-acetyltransferase / amino-acid N-acetyltransferase: argJ.

[Reaction sequence 11 (genes listed for only part of it)]
1) Oxaloacetate + Acetyl-CoA <=> Citrate. Citrate + CoA <=> Acetyl-CoA + H2O + Oxaloacetate (R00351, EC 2.3.3.1). Catalysed by citrate synthase: SHK17_17950.
2) Citrate <=> Isocitrate. Citrate <=> cis-Aconitate + H2O (R01325, EC 4.2.1.3). Catalysed by aconitate hydratase A / 2-methylisocitrate dehydratase: SHK17_09545. Then: Isocitrate <=> cis-Aconitate + H2O (R01900, EC 4.2.1.3). Catalysed by aconitate hydratase A / 2-methylisocitrate dehydratase: SHK17_09545. Alternatively: Citrate <=> Isocitrate (R01324, EC 4.2.1.3). Catalysed by aconitate hydratase A / 2-methylisocitrate dehydratase: SHK17_09545.
3) Isocitrate <=> 2-Oxoglutarate. Reaction R01899 then R00268 or R00267 or R00709.

[Reaction sequence 12 (genes listed for only part of it)]
1) D-Fructose 6-phosphate + D-Glyceraldehyde 3-phosphate <=> D-Erythrose 4-phosphate + D-Xylulose 5-phosphate (R01067, EC 2.2.1.1). Catalysed by transketolase: tkt (SHK17_12050).
2) D-Erythrose 4-phosphate + D-Fructose 6-phosphate <=> Sedoheptulose 7-phosphate + D-Glyceraldehyde 3-phosphate. Sedoheptulose 7-phosphate + D-Glyceraldehyde 3-phosphate <=> D-Erythrose 4-phosphate + D-Fructose 6-phosphate (R08575, EC 2.2.1.2). Catalysed by transaldolase: tal (SHK17_12055).
3) Sedoheptulose 7-phosphate + D-Glyceraldehyde 3-phosphate <=> D-Ribose 5-phosphate + D-Xylulose 5-phosphate (R01641, EC 2.2.1.1). Catalysed by transketolase: tkt.
4) D-Xylulose 5-phosphate <=> D-Ribulose 5-phosphate. D-Ribulose 5-phosphate <=> D-Xylulose 5-phosphate (R01529, EC 5.1.3.1). Catalysed by ribulose-phosphate 3-epimerase: rpe (SHK17_09790).
5) D-Ribulose 5-phosphate <=> D-Ribose 5-phosphate. Reaction R01056.

[Reaction sequence 13]
1) beta-D-Glucose 6-phosphate <=> D-Glucono-1,5-lactone 6-phosphate. Reaction R02736 (zwf), as in step 1 of reaction sequence 9.
2) D-Glucono-1,5-lactone 6-phosphate <=> 6-Phospho-D-gluconate. Reaction R02035 (pgl), as in step 2 of reaction sequence 9.
3) 6-Phospho-D-gluconate <=> 2-Dehydro-3-deoxy-6-phospho-D-gluconate. 6-Phospho-D-gluconate <=> 2-Dehydro-3-deoxy-6-phospho-D-gluconate + H2O (R02036, EC 4.2.1.12). Catalysed by phosphogluconate dehydratase: edd (SHK17_01840).
4) 2-Dehydro-3-deoxy-6-phospho-D-gluconate <=> D-Glyceraldehyde 3-phosphate + Pyruvate (R05605, EC 4.1.2.14). Catalysed by 2-dehydro-3-deoxyphosphogluconate aldolase / (4S)-4-hydroxy-2-oxoglutarate aldolase: eda (SHK17_01835), eda (SHK17_06095).

[Reaction sequence 14]
1) Glycine + Lipoylprotein <=> [Protein]-S8-aminomethyldihydrolipoyllysine + CO2 (R03425, EC 1.4.4.2). Catalysed by glycine cleavage system P protein (glycine dehydrogenase): gcvP (SHK17_10295).
2) [Protein]-S8-aminomethyldihydrolipoyllysine + Tetrahydrofolate <=> Dihydrolipoylprotein + 5,10-Methylenetetrahydrofolate + Ammonia (R04125, EC 2.1.2.10). Catalysed by glycine cleavage system T protein (aminomethyltransferase): gcvT (SHK17_08545).
3) Dihydrolipoylprotein <=> Lipoylprotein. Dihydrolipoylprotein + NAD+ <=> Lipoylprotein + NADH + H+ (R03815, EC 1.8.1.4). Catalysed by dihydrolipoyl dehydrogenase: lpdA.
4) From the substrate of step 2: Glycine + Tetrahydrofolate <=> Ammonia + 5,10-Methylenetetrahydrofolate. Glycine + Tetrahydrofolate + NAD+ <=> 5,10-Methylenetetrahydrofolate + Ammonia + CO2 + NADH + H+ (R01221, EC 1.4.1.27). Catalysed by glycine cleavage system P protein (glycine dehydrogenase): gcvP; dihydrolipoyl dehydrogenase: lpdA; glycine cleavage system T protein (aminomethyltransferase): gcvT; glycine cleavage system H protein: gcvH (SHK17_10320).

[Reaction sequence 15]
1) 3-Methyl-2-oxobutanoic acid + Acetyl-CoA <=> alpha-Isopropylmalate. alpha-Isopropylmalate + CoA <=> Acetyl-CoA + 3-Methyl-2-oxobutanoic acid + H2O (R01213, EC 2.3.3.13). Catalysed by 2-isopropylmalate synthase: leuA (SHK17_07305), cimA (SHK17_14335).
2) alpha-Isopropylmalate => (2R,3S)-3-Isopropylmalate. alpha-Isopropylmalate <=> 2-Isopropylmaleate + H2O (R03968, EC 4.2.1.33). Catalysed by 3-isopropylmalate/(R)-2-methylmalate dehydratase large subunit: leuC (SHK17_14180); 3-isopropylmalate/(R)-2-methylmalate dehydratase small subunit: leuD (SHK17_14175). Then: (2R,3S)-3-Isopropylmalate <=> 2-Isopropylmaleate + H2O (R04001, EC 4.2.1.33). Catalysed by 3-isopropylmalate/(R)-2-methylmalate dehydratase large subunit: leuC; 3-isopropylmalate/(R)-2-methylmalate dehydratase small subunit: leuD.
3) (2R,3S)-3-Isopropylmalate <=> 4-Methyl-2-oxopentanoate. (2R,3S)-3-Isopropylmalate + NAD+ <=> (2S)-2-Isopropyl-3-oxosuccinate + NADH + H+ (R04426, EC 1.1.1.85). Catalysed by 3-isopropylmalate dehydrogenase: SHK17_14420. Then: 4-Methyl-2-oxopentanoate + CO2 <=> (2S)-2-Isopropyl-3-oxosuccinate (R01652). Non-enzymatic.

[Reaction sequence 16]
1) Octanoyl-[acp] <=> [Lipoyl-carrier protein E2]-N6-octanoyl-L-lysine. Octanoyl-[acp] + Lipoyl-carrier protein E2 <=> [Lipoyl-carrier protein E2]-N6-octanoyl-L-lysine + Acyl-carrier protein (R12427, EC 2.3.1.181). Catalysed by lipoyl(octanoyl) transferase: lipB (SHK17_08505).
2) [Lipoyl-carrier protein E2]-N6-octanoyl-L-lysine <=> Enzyme N6-(dihydrolipoyl)lysine. [Lipoyl-carrier protein E2]-N6-octanoyl-L-lysine + [Fe-S] cluster scaffold protein carrying a [4Fe-4S]2+ cluster + 2 S-Adenosyl-L-methionine + 2 Reduced [2Fe-2S] ferredoxin + 8 H+ <=> Enzyme N6-(dihydrolipoyl)lysine + [Fe-S] cluster scaffold protein + 2 Hydrogen sulfide + 4 Fe2+ + 2 L-Methionine + 2 5'-Deoxyadenosine + 2 Oxidized [2Fe-2S] ferredoxin (R12423, EC 2.8.1.8). Catalysed by lipoyl synthase: lipA (SHK17_08500).
3) From the substrate of step 1: Octanoyl-[acp] <=> [Glycine cleavage system H]-N6-octanoyl-L-lysine. Octanoyl-[acp] + Glycine cleavage system H <=> [Glycine cleavage system H]-N6-octanoyl-L-lysine + Acyl-carrier protein (R12428, EC 2.3.1.181). Catalysed by lipoyl(octanoyl) transferase: lipB.
4) [Glycine cleavage system H]-N6-octanoyl-L-lysine <=> Dihydrolipoylprotein. [Glycine cleavage system H]-N6-octanoyl-L-lysine + [Fe-S] cluster scaffold protein carrying a [4Fe-4S]2+ cluster + 2 S-Adenosyl-L-methionine + 2 Reduced [2Fe-2S] ferredoxin + 8 H+ <=> Dihydrolipoylprotein + [Fe-S] cluster scaffold protein + 2 Hydrogen sulfide + 4 Fe2+ + 2 L-Methionine + 2 5'-Deoxyadenosine + 2 Oxidized [2Fe-2S] ferredoxin (R12424, EC 2.8.1.8). Catalysed by lipoyl synthase: lipA.

[Reaction sequence 17 (genes listed for only part of it)]
1) D-Fructose 6-phosphate <=> D-Glucosamine 6-phosphate. Reaction R00768.
2) D-Glucosamine 6-phosphate <=> alpha-D-Glucosamine 1-phosphate. alpha-D-Glucosamine 1-phosphate <=> D-Glucosamine 6-phosphate (R02060, EC 5.4.2.10). Catalysed by phosphoglucosamine mutase: glmM (SHK17_04345).
3) alpha-D-Glucosamine 1-phosphate <=> N-Acetyl-alpha-D-glucosamine 1-phosphate. Acetyl-CoA + alpha-D-Glucosamine 1-phosphate <=> CoA + N-Acetyl-alpha-D-glucosamine 1-phosphate (R05332, EC 2.3.1.157). Catalysed by bifunctional UDP-N-acetylglucosamine pyrophosphorylase / glucosamine-1-phosphate N-acetyltransferase: glmU (SHK17_16950).
4) N-Acetyl-alpha-D-glucosamine 1-phosphate <=> UDP-N-acetyl-alpha-D-glucosamine. UTP + N-Acetyl-alpha-D-glucosamine 1-phosphate <=> Diphosphate + UDP-N-acetyl-alpha-D-glucosamine (R00416, EC 2.7.7.23). Catalysed by bifunctional UDP-N-acetylglucosamine pyrophosphorylase / glucosamine-1-phosphate N-acetyltransferase: glmU.
5) UDP-N-acetyl-alpha-D-glucosamine <=> UDP-N-acetyl-3-(1-carboxyvinyl)-D-glucosamine. Phosphoenolpyruvate + UDP-N-acetyl-alpha-D-glucosamine <=> UDP-N-acetyl-3-(1-carboxyvinyl)-D-glucosamine + Orthophosphate (R00660, EC 2.5.1.7). Catalysed by UDP-N-acetylglucosamine 1-carboxyvinyltransferase: SHK17_10135.
6) UDP-N-acetyl-3-(1-carboxyvinyl)-D-glucosamine <=> UDP-N-acetylmuramate. Reaction R03191 or R03192.

The pathway described above: Metabolic pathways - Nocardioides renjunii
KEGG pathway nrn01100
Class: Pathway map
